Leaf67 (apachecolab/GEM-Generation-Pipeline): Pentose phosphate pathway
Organism: an organism or community that the file does not name
23 reactions and 21 genes.

- 2-Dehydro-D-gluconate + H+ + NADPH -> D-Gluconate + NADP+ in the cytosol. 2-dehydro-D-gluconate reductase (NADPH) (EC 1.1.1.215), encoded by WP_055998301.1.
- ATP + D-Gluconate -> 6-Phospho-D-gluconate + ADP + H+ in the cytosol. Gluconokinase (EC 2.7.1.12), encoded by WP_056004268.1.
- 6-Phospho-D-gluconate -> 2-Dehydro-3-deoxy-D-gluconate 6-phosphate + H_2O in the cytosol. 6-phosphogluconate dehydratase (EC 4.2.1.12), encoded by WP_055994980.1.
- 2-Dehydro-3-deoxy-D-gluconate 6-phosphate -> Glyceraldehyde 3-phosphate + Pyruvate in the cytosol. 2-dehydro-3-deoxy-phosphogluconate aldolase (EC 4.1.2.14, 4.1.2.55), encoded by WP_055994986.1.
- Glyceraldehyde 3-phosphate + Sedoheptulose 7-phosphate <-> D-Erythrose 4-phosphate + D-Fructose 6-phosphate in the cytosol. Transaldolase (EC 2.2.1.2), encoded by WP_056002852.1.
- Sedoheptulose 1,7-bisphosphate <-> Dihydroxyacetone phosphate + D-Erythrose 4-phosphate in the cytosol. Sedoheptulose 1,7-bisphosphate D-glyceraldehyde-3-phosphate-lyase (EC 4.1.2.13), encoded by WP_055999413.1.
- D-Erythrose 4-phosphate + D-Xylulose 5-phosphate <-> D-Fructose 6-phosphate + Glyceraldehyde 3-phosphate in the cytosol. Transketolase (EC 2.2.1.1), encoded by WP_056000098.1 or WP_082449640.1 or WP_235519726.1 or (WP_082449640.1 and WP_235519726.1).
- Alpha-D-Ribose 5-phosphate + D-Xylulose 5-phosphate <-> Glyceraldehyde 3-phosphate + Sedoheptulose 7-phosphate in the cytosol. Transketolase (EC 2.2.1.1), encoded by WP_056000098.1 or WP_082449640.1 or WP_235519726.1 or (WP_082449640.1 and WP_235519726.1).
- Glycylphenylalanine + H_2O -> Glycine + L-Phenylalanine in the cytosol. Hydrolysis of glycylphenylalanine (EC 3.4.11.2), encoded by WP_055997354.1 or WP_156361641.1.
- 6-phospho-D-glucono-1,5-lactone + H_2O -> 6-Phospho-D-gluconate + H+ in the cytosol. 6-phosphogluconolactonase (EC 3.1.1.31), encoded by WP_055994977.1 or WP_056001809.1.
- 5-Dehydro-D-gluconate + H+ + NADPH -> D-Gluconate + NADP+ in the cytosol. 5-dehydro-D-gluconate reductase (EC 1.1.1.69), encoded by WP_056004492.1.
- ATP + Deoxyribose -> 2-Deoxy-D-ribose 5-phosphate + ADP + H+ in the cytosol. Deoxyribokinase (EC 2.7.1.15), no gene assigned.
- 2-Deoxy-D-ribose 5-phosphate -> Acetaldehyde + Glyceraldehyde 3-phosphate in the cytosol. Deoxyribose-phosphate aldolase (EC 4.1.2.4), no gene assigned.
- Beta D glucose 6 phosphate + NADP+ -> 6-phospho-D-glucono-1,5-lactone + H+ + NADPH in the cytosol. Beta-D-Glucose-6-phosphate NADP+ 1-oxoreductase (EC 1.1.1.363, 1.1.1.49), encoded by WP_055994974.1.
- D-Glucose 6-phosphate + NADP+ <-> 6-phospho-D-glucono-1,5-lactone + H+ + NADPH in the cytosol. Glucose 6-phosphate dehydrogenase (EC 1.1.1.363, 1.1.1.49), encoded by WP_055994974.1.
- D-Glucose [periplasm] + H_2O [periplasm] + Ubiquinone-8 [cytosol] -> D-Gluconate [periplasm] + H+ [periplasm] + Ubiquinol-8 [cytosol]. Glucose dehydrogenase (ubiquinone-8 as acceptor) (periplasm), encoded by WP_082449704.1.
- 5-Dehydro-D-gluconate + H+ + NADH <-> L-Idonate + NAD+ in the cytosol. L-idonate 5-dehydrogenase (EC 1.1.1.264, 1.1.1.366), no gene assigned.
- Alpha-D-Ribose 1-phosphate <-> Alpha-D-Ribose 5-phosphate in the cytosol. Phosphopentomutase (EC 5.4.2.2, 5.4.2.7), encoded by WP_056000307.1 or WP_056001945.1.
- ATP + Alpha-D-Ribose 5-phosphate <-> AMP + H+ + 5-Phospho-alpha-D-ribose 1-diphosphate in the cytosol. Phosphoribosylpyrophosphate synthetase (EC 2.7.6.1), encoded by WP_055999154.1.
- Alpha-D-Ribose 5-phosphate <-> D-Ribulose 5-phosphate in the cytosol. Ribose-5-phosphate isomerase (EC 5.3.1.6), encoded by WP_056002228.1.
- D-Ribulose 5-phosphate <-> D-Xylulose 5-phosphate in the cytosol. Ribulose 5-phosphate 3-epimerase (EC 5.1.3.1), encoded by WP_056001066.1.
- ATP + D-Ribulose -> ADP + H+ + D-Ribulose 5-phosphate in the cytosol. D-ribulokinase (reversible), no gene assigned.
- ATP + xylu D c -> ADP + H+ + D-Xylulose 5-phosphate in the cytosol. Xylulokinase (EC 2.7.1.17), no gene assigned.

Genes: WP_055998301.1, WP_056004492.1, WP_055994986.1, WP_055994980.1, WP_055999413.1, WP_055994974.1, WP_082449704.1, WP_055997354.1, WP_156361641.1, WP_056004268.1, WP_055994977.1, WP_056001809.1, WP_056000307.1, WP_056001945.1, WP_055999154.1, WP_056001066.1, WP_056002228.1, WP_056002852.1, WP_056000098.1, WP_082449640.1, WP_235519726.1